One subsystem of Neisseria meningitidis MC58 SEED model (ModelSEED/ProjectNotebooks), a genome-scale metabolic model of Neisseria meningitidis MC58: 18 reactions and 11 genes.

reaction | equation | compartment | EC | gene rule | PMID
chorismate:L-glutamine aminotransferase | L-Glutamine + Chorismate <-> L-Glutamate + ADC | cytosol | 2.6.1.85 | peg.1898 or peg.938 | -
Tetrahydrofolate:L-glutamate gamma-ligase (ADP-forming) | ATP + L-Glutamate + Tetrahydrofolate -> ADP + Phosphate + H+ + THF-L-glutamate | cytosol | 6.3.2.17 | peg.669 | -
7,8-dihydropteroate:L-glutamate ligase (ADP-forming) | ATP + L-Glutamate + Dihydropteroate -> ADP + Phosphate + H+ + Dihydrofolate | cytosol | 6.3.2.12 | peg.669 | -
5,6,7,8-Tetrahydrofolate:NADP+ oxidoreductase | NADP + Tetrahydrofolate <-> NADPH + H+ + Dihydrofolate | cytosol | 1.5.1.3 | peg.292 | -
Dihydrofolate:NADP+ oxidoreductase | NADP + Dihydrofolate <-> NADPH + H+ + Folate | cytosol | 1.5.1.3 | peg.292 | -
4-amino-4-deoxychorismate pyruvate-lyase | ADC -> Pyruvate + H+ + ABEE | cytosol | 4.1.3.38 | peg.1898 | -
2-Amino-4-hydroxy-6-hydroxymethyl-7,8-dihydropteridine:4- | ABEE + 6-hydroxymethyl dihydropterin <-> H2O + Dihydropteroate | cytosol | 2.5.1.15 | peg.1629 | -
2-Amino-4-hydroxy-6-hydroxymethyl-7,8-dihydropteridine- | ABEE + 2-Amino-4-hydroxy-6-hydroxymethyl-7-8-dihydropteridinediphosphate -> PPi + Dihydropteroate | cytosol | 2.5.1.15 | peg.1629 | -
GTP 7,8-8,9-dihydrolase | H2O + GTP -> Formamidopyrimidine nucleoside triphosphate | cytosol | 3.5.4.16 | peg.779 | -
Formamidopyrimidine nucleoside triphosphate 7,8-8,9-dihydrolase | H2O + Formamidopyrimidine nucleoside triphosphate <-> Formate + H+ + 2,5-Diaminopyrimidine nucleoside triphosphate | cytosol | 3.5.4.16 | peg.779 | -
Formate:tetrahydrofolate ligase (ADP-forming) | ATP + Formate + Tetrahydrofolate <-> ADP + Phosphate + 10-Formyltetrahydrofolate | cytosol | 3.5.4.9 | peg.1770 | -
5,10-Methenyltetrahydrofolate 5-hydrolase(decyclizing) | H2O + 5-10-Methenyltetrahydrofolate <-> H+ + 10-Formyltetrahydrofolate | cytosol | 3.5.4.9 | peg.1770 or peg.2241 | -
GTP 7,8-8,9-dihydrolase | 2,5-Diaminopyrimidine nucleoside triphosphate <-> 2,5-Diamino-6-(5'-triphosphoryl-3',4'-trihydroxy-2'-oxopentyl)- amino-4-oxopyrimidine | cytosol | 3.5.4.16 | peg.779 | -
2-Amino-4-hydroxy-6-(erythro-1,2,3-trihydroxypropyl) | 2,5-Diamino-6-(5'-triphosphoryl-3',4'-trihydroxy-2'-oxopentyl)- amino-4-oxopyrimidine -> H2O + 7,8-Dihydroneopterin 3'-triphosphate | cytosol | 3.5.4.16 | peg.779 | -
2-Amino-4-hydroxy-6-(D-erythro-1,2,3-trihydroxypropyl)-7,8- | Dihydroneopterin <-> Glycolaldehyde + 6-hydroxymethyl dihydropterin | cytosol | 4.1.2.25 | peg.1030 | -
ATP:2-amino-4-hydroxy-6-hydroxymethyl-7,8-dihydropteridine | ATP + 6-hydroxymethyl dihydropterin <-> AMP + 2-Amino-4-hydroxy-6-hydroxymethyl-7-8-dihydropteridinediphosphate | cytosol | 2.7.6.3 | peg.721 | -
5,10-Methylenetetrahydrofolate:glycine hydroxymethyltransferase | H2O + Glycine + 5-10-Methylenetetrahydrofolate <-> L-Serine + Tetrahydrofolate | cytosol | 2.1.2.1 | peg.1023 | -
5,10-methylenetetrahydrofolate:NADP+ oxidoreductase | NADP + 5-10-Methylenetetrahydrofolate <-> NADPH + 5-10-Methenyltetrahydrofolate | cytosol | 1.5.1.5 | peg.2241 | -

Genes: peg.1898, peg.938, peg.779, peg.1629, peg.1030, peg.1023, peg.2241, peg.669, peg.292, peg.721, peg.1770

Subsystem: Folate Biosynthesis